One subsystem of ecModel (SysBioChalmers/EnzymeConstrained_humanModels), a genome-scale metabolic model of Homo sapiens: 59 reactions and 19 genes.

1. (arm)
   H2O + maltose → pmet_HMR_3989  (extracellular)
   Genes: CAPN3 or GAA or GANC

2. (No1)
   pmet_HMR_3989 + 7.6313e-07 prot_P20807 → 2 glucose  (extracellular)
   Genes: CAPN3

3. (No2)
   pmet_HMR_3989 + 1.2626e-05 prot_P10253 → 2 glucose  (extracellular)
   Genes: GAA

4. (No3)
   pmet_HMR_3989 + 1.2626e-05 prot_Q8TET4 → 2 glucose  (extracellular)
   Genes: GANC

5. (No1)
   H2O [cytosol] + 2 NAD+ [cytosol] + UDP-glucose [cytosol] + 0.00012626 prot_O60701 [extracellular] → 2 H+ [cytosol] + 2 NADH [cytosol] + UDP-glucuronate [cytosol]
   Genes: UGDH

6. (No1)
   H2O + trehalose + 2.3624e-05 prot_Q32M88 → 2 glucose  (extracellular)
   Genes: PGGHG

7. (arm)
   UDP-glucose → pmet_HMR_9727  (cytosol)
   Genes: GYS1 or PPP1R3C

8. (No1)
   1.0163e-06 prot_P13807 [extracellular] + pmet_HMR_9727 [cytosol] → UDP [cytosol] + glycogen [cytosol]
   Genes: GYS1

9. (No2)
   pmet_HMR_9727 [cytosol] + 1.0163e-06 prot_Q9UQK1 [extracellular] → UDP [cytosol] + glycogen [cytosol]
   Genes: PPP1R3C

10. (arm)
   H2O + maltodecaose → pmet_HMR_8568  (cytosol)
   Genes: LYZL1 or AMY1B or AMY1C or AMY1A or AMY2B or AMY2A

11. (No1)
   pmet_HMR_8568 [cytosol] + 0.018519 prot_Q6UWQ5 [extracellular] → fructose [cytosol] + maltononaose [cytosol]
   Genes: LYZL1

12. (arm)
   2 H2O + maltononaose → pmet_HMR_8570  (cytosol)
   Genes: LYZL1 or AMY1B or AMY1C or AMY1A or AMY2B or AMY2A

13. (No1)
   0.018519 prot_Q6UWQ5 [extracellular] + pmet_HMR_8570 [cytosol] → 2 fructose [cytosol] + maltoheptaose [cytosol]
   Genes: LYZL1

14. (arm)
   H2O + maltoheptaose → pmet_HMR_8572  (cytosol)
   Genes: LYZL1 or AMY1B or AMY1C or AMY1A or AMY2B or AMY2A

15. (No1)
   0.018519 prot_Q6UWQ5 [extracellular] + pmet_HMR_8572 [cytosol] → fructose [cytosol] + maltohexaose [cytosol]
   Genes: LYZL1

16. (arm)
   H2O + maltohexaose → pmet_HMR_8574  (cytosol)
   Genes: LYZL1 or AMY1B or AMY1C or AMY1A or AMY2B or AMY2A

17. (No1)
   0.018519 prot_Q6UWQ5 [extracellular] + pmet_HMR_8574 [cytosol] → fructose [cytosol] + maltopentaose [cytosol]
   Genes: LYZL1

18. (arm)
   H2O + maltopentaose → pmet_HMR_8576  (cytosol)
   Genes: LYZL1 or AMY1B or AMY1C or AMY1A or AMY2B or AMY2A

19. (No1)
   0.018519 prot_Q6UWQ5 [extracellular] + pmet_HMR_8576 [cytosol] → fructose [cytosol] + maltotetraose [cytosol]
   Genes: LYZL1

20. (arm)
   H2O + maltotetraose → pmet_HMR_8578  (cytosol)
   Genes: LYZL1 or AMY1B or AMY1C or AMY1A or AMY2B or AMY2A

21. (No1)
   0.018519 prot_Q6UWQ5 [extracellular] + pmet_HMR_8578 [cytosol] → fructose [cytosol] + maltotriose [cytosol]
   Genes: LYZL1

22. (No1)
   H2O [cytosol] + maltotriose [cytosol] + 1.0443e-05 prot_Q8TET4 [extracellular] → glucose [cytosol] + maltose [cytosol]
   Genes: GANC

23. (No1)
   H2O [cytosol] + maltose [cytosol] + 1.2626e-05 prot_Q8TET4 [extracellular] → 2 glucose [cytosol]
   Genes: GANC

24. (No2)
   6.2704e-07 prot_P04745 [extracellular] + pmet_HMR_8578 [cytosol] → fructose [cytosol] + maltotriose [cytosol]
   Genes: AMY1B

25. (No3)
   6.2704e-07 prot_P19961 [extracellular] + pmet_HMR_8578 [cytosol] → fructose [cytosol] + maltotriose [cytosol]
   Genes: AMY1C

26. (No4)
   6.2704e-07 prot_P04746 [extracellular] + pmet_HMR_8578 [cytosol] → fructose [cytosol] + maltotriose [cytosol]
   Genes: AMY1A

27. (No2)
   2.9332e-06 prot_P04745 [extracellular] + pmet_HMR_8576 [cytosol] → fructose [cytosol] + maltotetraose [cytosol]
   Genes: AMY1B

28. (No3)
   2.9332e-06 prot_P19961 [extracellular] + pmet_HMR_8576 [cytosol] → fructose [cytosol] + maltotetraose [cytosol]
   Genes: AMY1C

29. (No4)
   2.9332e-06 prot_P04746 [extracellular] + pmet_HMR_8576 [cytosol] → fructose [cytosol] + maltotetraose [cytosol]
   Genes: AMY1A

30. (No2)
   6.2704e-07 prot_P04745 [extracellular] + pmet_HMR_8574 [cytosol] → fructose [cytosol] + maltopentaose [cytosol]
   Genes: AMY1B

31. (No3)
   6.2704e-07 prot_P19961 [extracellular] + pmet_HMR_8574 [cytosol] → fructose [cytosol] + maltopentaose [cytosol]
   Genes: AMY1C

32. (No4)
   6.2704e-07 prot_P04746 [extracellular] + pmet_HMR_8574 [cytosol] → fructose [cytosol] + maltopentaose [cytosol]
   Genes: AMY1A

33. (No2)
   2.6455e-06 prot_P04745 [extracellular] + pmet_HMR_8572 [cytosol] → fructose [cytosol] + maltohexaose [cytosol]
   Genes: AMY1B

34. (No3)
   2.6455e-06 prot_P19961 [extracellular] + pmet_HMR_8572 [cytosol] → fructose [cytosol] + maltohexaose [cytosol]
   Genes: AMY1C

35. (No4)
   2.6455e-06 prot_P04746 [extracellular] + pmet_HMR_8572 [cytosol] → fructose [cytosol] + maltohexaose [cytosol]
   Genes: AMY1A

36. (No2)
   6.2704e-07 prot_P04745 [extracellular] + pmet_HMR_8570 [cytosol] → 2 fructose [cytosol] + maltoheptaose [cytosol]
   Genes: AMY1B

37. (No3)
   6.2704e-07 prot_P19961 [extracellular] + pmet_HMR_8570 [cytosol] → 2 fructose [cytosol] + maltoheptaose [cytosol]
   Genes: AMY1C

38. (No4)
   6.2704e-07 prot_P04746 [extracellular] + pmet_HMR_8570 [cytosol] → 2 fructose [cytosol] + maltoheptaose [cytosol]
   Genes: AMY1A

39. (No2)
   pmet_HMR_8568 [cytosol] + 6.2704e-07 prot_P04745 [extracellular] → fructose [cytosol] + maltononaose [cytosol]
   Genes: AMY1B

40. (No3)
   pmet_HMR_8568 [cytosol] + 6.2704e-07 prot_P19961 [extracellular] → fructose [cytosol] + maltononaose [cytosol]
   Genes: AMY1C

41. (No4)
   pmet_HMR_8568 [cytosol] + 6.2704e-07 prot_P04746 [extracellular] → fructose [cytosol] + maltononaose [cytosol]
   Genes: AMY1A

42. (No1)
   H2O [lysosome] + maltotriose [lysosome] + 1.0443e-05 prot_P10253 [extracellular] → glucose [lysosome] + maltose [lysosome]
   Genes: GAA

43. (No1)
   H2O [lysosome] + maltose [lysosome] + 1.2626e-05 prot_P10253 [extracellular] → 2 glucose [lysosome]
   Genes: GAA

44. (arm)
   glycogenin + 8 UDP-glucose → pmet_HMR_5395  (cytosol)
   Genes: GYG2 or GYG1

45. (No1)
   pmet_HMR_5395 [cytosol] + 0.12143 prot_O15488 [extracellular] → glycogenin G8 [cytosol] + 8 UDP [cytosol]
   Genes: GYG2

46. (arm)
   glycogenin G8 + 3 UDP-glucose → pmet_HMR_5396  (cytosol)
   Genes: GYG2 or GYS1 or GYG1

47. (No1)
   0.045537 prot_O15488 [extracellular] + pmet_HMR_5396 [cytosol] → glycogenin G11 [cytosol] + 3 UDP [cytosol]
   Genes: GYG2

48. (No1)
   glycogenin G11 [cytosol] + 2.7778e-07 prot_Q04446 [extracellular] → glycogenin G4G7 [cytosol]
   Genes: GBE1

49. (arm)
   glycogenin G4G7 + 3 Pi → pmet_HMR_5398  (cytosol)
   Genes: PYGL or PYGB

50. (No1)
   pmet_HMR_5398 [cytosol] + 0.27778 prot_P06737 [extracellular] → 3 glucose-1-phosphate [cytosol] + glycogenin G4G4 [cytosol]
   Genes: PYGL

51. (No1)
   glycogenin G4G4 [cytosol] + 1.0808e-07 prot_P35573 [extracellular] → glycogenin G7G1 [cytosol]
   Genes: AGL

52. (No1)
   glycogenin G7G1 [cytosol] + H2O [cytosol] + 1.0808e-07 prot_P35573 [extracellular] → glucose [cytosol] + glycogenin G7 [cytosol]
   Genes: AGL

53. (arm)
   glycogenin G7 + 7 Pi → pmet_HMR_5401  (cytosol)
   Genes: PYGL or PYGB

54. (No1)
   0.27778 prot_P06737 [extracellular] + pmet_HMR_5401 [cytosol] → 7 glucose-1-phosphate [cytosol] + glycogenin [cytosol]
   Genes: PYGL

55. (No2)
   0.27778 prot_P11216 [extracellular] + pmet_HMR_5401 [cytosol] → 7 glucose-1-phosphate [cytosol] + glycogenin [cytosol]
   Genes: PYGB

56. (No2)
   pmet_HMR_5398 [cytosol] + 0.27778 prot_P11216 [extracellular] → 3 glucose-1-phosphate [cytosol] + glycogenin G4G4 [cytosol]
   Genes: PYGB

57. (No2)
   pmet_HMR_5396 [cytosol] + 1.0163e-06 prot_P13807 [extracellular] → glycogenin G11 [cytosol] + 3 UDP [cytosol]
   Genes: GYS1

58. (No3)
   0.045537 prot_P46976 [extracellular] + pmet_HMR_5396 [cytosol] → glycogenin G11 [cytosol] + 3 UDP [cytosol]
   Genes: GYG1

59. (No2)
   pmet_HMR_5395 [cytosol] + 0.12143 prot_P46976 [extracellular] → glycogenin G8 [cytosol] + 8 UDP [cytosol]
   Genes: GYG1

Subsystem: Starch and sucrose metabolism